Benzoate degradation in an organism or community that the file does not name
Subsystem of Model Exported from COBRA Toolbox (ashi198/GSMM_internship), a genome-scale metabolic model of an organism or community that the file does not name. It holds 31 reactions and 30 genes.

1. 4-hydroxy-4-methyl-2-oxoglutarate pyruvate-lyase (pyruvate-forming) (R00008)
   Parapyruvate <-> 2 Pyruvate  (unknownCompartment1)
   Genes: WP_102296268.1
   Note: Included by getKEGGModelForOrganism (using HMMs)

2. 4-carboxy-4-hydroxy-2-oxoadipate oxaloacetate-lyase (pyruvate-forming) (R00350)
   4-Carboxy-4-hydroxy-2-oxoadipate <-> Pyruvate + Oxaloacetate  (unknownCompartment1)
   Genes: WP_102296268.1
   Note: Included by getKEGGModelForOrganism (using HMMs)

3. acetaldehyde:NAD+ oxidoreductase (CoA-acetylating) (R00228)
   NAD+ + CoA + Acetaldehyde <-> NADH + Acetyl-CoA + H+  (unknownCompartment1)
   Genes: WP_017105552.1
   Note: Included by getKEGGModelForOrganism (using HMMs)

4. acetyl-CoA:acetyl-CoA C-acetyltransferase (R00238)
   2 Acetyl-CoA <-> CoA + Acetoacetyl-CoA  (unknownCompartment1)
   Genes: WP_102299967.1 or WP_102296568.1 or WP_102278222.1
   Note: Included by getKEGGModelForOrganism (using HMMs)

5. (S)-3-Hydroxybutanoyl-CoA:NADP+ oxidoreductase (R01976)
   NADP+ + (S)-3-Hydroxybutanoyl-CoA <-> NADPH + H+ + Acetoacetyl-CoA  (unknownCompartment1)
   Genes: WP_009848167.1 or WP_198592813.1
   Note: Included by getKEGGModelForOrganism (using HMMs)

6. succinyl-CoA:acetyl-CoA C-acyltransferase; (R00829)
   Acetyl-CoA + Succinyl-CoA <-> CoA + 3-Oxoadipyl-CoA  (unknownCompartment1)
   Genes: WP_102299967.1 or WP_102296568.1
   Note: Included by getKEGGModelForOrganism (using HMMs)

7. dicarboxylate 3oxoacyl-coa thiolase (c7:0) (R05586)
   CoA + 3-Oxopimeloyl-CoA <-> Acetyl-CoA + Glutaryl-CoA  (unknownCompartment1)
   Genes: WP_102296568.1
   Note: Included by getKEGGModelForOrganism (using HMMs)

8. benzoate:CoA ligase (AMP-forming) (R01422)
   ATP + CoA + Benzoate <-> Diphosphate + AMP + Benzoyl-CoA  (unknownCompartment1)
   Genes: WP_102298739.1
   Note: Included by getKEGGModelForOrganism (using HMMs)

9. 3-hydroxybenzoate,NADH:oxygen oxidoreductase (6-hydroxylating) (R02589)
   NADH + Oxygen + H+ + 3-Hydroxybenzoate <-> H2O + NAD+ + 2,5-Dihydroxybenzoate  (unknownCompartment1)
   Genes: WP_102298657.1
   Note: Included by getKEGGModelForOrganism (using HMMs)

10. 4-hydroxy-2-oxopentanoate hydro-lyase (2-oxopent-4-enoate-forming) (R02601)
   H2O + 2-Hydroxy-2,4-pentadienoate <-> 4-Hydroxy-2-oxopentanoate  (unknownCompartment1)
   Genes: WP_102300320.1
   Note: Included by getKEGGModelForOrganism (using HMMs)

11. 2-hydroxymuconate-semialdehyde formylhydrolase (R02604)
   Formate + 2-Hydroxy-2,4-pentadienoate <-> H2O + 2-Hydroxymuconate semialdehyde  (unknownCompartment1)
   Genes: WP_102298401.1
   Note: Included by getKEGGModelForOrganism (using HMMs)

12. 2-hydroxymuconate semialdehyde:NAD+ 6-oxidoreductase (R02762)
   H2O + NAD+ + 2-Hydroxymuconate semialdehyde <-> NADH + H+ + 2-Hydroxymuconate  (unknownCompartment1)
   Genes: WP_102296976.1 or WP_102298609.1 or WP_102300153.1
   Note: Included by getKEGGModelForOrganism (using HMMs)

13. (S)-3-hydroxybutanoyl-CoA hydro-lyase (R03026)
   (S)-3-Hydroxybutanoyl-CoA <-> H2O + Crotonoyl-CoA  (unknownCompartment1)
   Genes: WP_009848167.1 or WP_198592813.1 or WP_010439547.1 or WP_102297522.1
   Note: Included by getKEGGModelForOrganism (using HMMs)

14. glutaconyl-1-CoA carboxy-lyase; (R03028)
   Glutaconyl-1-CoA <-> CO2 + Crotonoyl-CoA  (unknownCompartment1)
   Genes: WP_004735495.1
   Note: Included by getKEGGModelForOrganism (using HMMs)

15. 4-Carboxymuconolactone carboxy-lyase (R03470)
   2-Carboxy-2,5-dihydro-5-oxofuran-2-acetate <-> CO2 + 2-Oxo-2,3-dihydrofuran-5-acetate  (unknownCompartment1)
   Genes: WP_102298401.1 or WP_017089708.1
   Note: Included by getKEGGModelForOrganism (using HMMs)

16. 4-carboxymethylbut-3-en-4-olide enol-lactonohydrolase (R02991)
   H2O + 2-Oxo-2,3-dihydrofuran-5-acetate <-> 3-Oxoadipate  (unknownCompartment1)
   Genes: WP_102298401.1
   Note: Included by getKEGGModelForOrganism (using HMMs)

17. 3-oxoadipate:NAD+ oxidoreductase (R02988)
   NAD+ + 3-Oxoadipate <-> NADH + H+ + 2-Maleylacetate  (unknownCompartment1)
   Genes: WP_009845589.1
   Note: Included by getKEGGModelForOrganism (using HMMs)

18. 3-oxoadipate:NADP+ oxidoreductase (R02989)
   NADP+ + 3-Oxoadipate <-> NADPH + H+ + 2-Maleylacetate  (unknownCompartment1)
   Genes: WP_009845589.1
   Note: Included by getKEGGModelForOrganism (using HMMs)

19. 3-hydroxypimeloyl-CoA:NAD+ oxidoreductase (R05305)
   NAD+ + 3-Hydroxypimeloyl-CoA <-> NADH + H+ + 3-Oxopimeloyl-CoA  (unknownCompartment1)
   Genes: WP_009848167.1 or WP_198592813.1
   Note: Included by getKEGGModelForOrganism (using HMMs)

20. rxn03864 (R05582)
   NAD+ + 2-Hydroxycyclohexane-1-carboxyl-CoA <-> NADH + H+ + 2-Ketocyclohexane-1-carboxyl-CoA  (unknownCompartment1)
   Genes: WP_029223568.1 or WP_017109528.1 or WP_102300145.1 or WP_102300288.1 or WP_102294884.1
   Note: Included by getKEGGModelForOrganism (using HMMs)

21. rxn03871 (R05592)
   H2O + 2-Ketocyclohexane-1-carboxyl-CoA <-> Pimeloyl-CoA  (unknownCompartment1)
   Genes: WP_010439547.1
   Note: Included by getKEGGModelForOrganism (using HMMs)

22. rxn03896 (R05620)
   ATP + CoA + Cyclohexane-1-carboxylate <-> Diphosphate + AMP + Cyclohexane-1-carboxyl-CoA  (unknownCompartment1)
   Genes: WP_102298739.1
   Note: Included by getKEGGModelForOrganism (using HMMs)

23. benzoate 1,2-dioxygenase (R05621)
   NADH + Oxygen + H+ + Benzoate <-> NAD+ + (1R,6S)-1,6-Dihydroxycyclohexa-2,4-diene-1-carboxylate  (unknownCompartment1)
   Genes: WP_102296463.1 or WP_102295075.1 or WP_102300377.1
   Note: Included by getKEGGModelForOrganism (using HMMs)

24. (1R,6S)-1,6-dihydroxycyclohexa-2,4-diene-1-carboxylate:NAD+ oxidoreductase (decarboxylating) (R00813)
   NAD+ + (1R,6S)-1,6-Dihydroxycyclohexa-2,4-diene-1-carboxylate <-> NADH + CO2 + H+ + Catechol  (unknownCompartment1)
   Genes: WP_029223568.1 or WP_102294884.1
   Note: Included by getKEGGModelForOrganism (using HMMs)

25. phenol,NADH:oxygen oxidoreductase (2-hydroxylating) (R10043)
   NADH + Oxygen + H+ + Phenol <-> H2O + NAD+ + Catechol  (unknownCompartment1)
   Genes: WP_102296463.1 or WP_102295075.1 or WP_102300377.1
   Note: Included by getKEGGModelForOrganism (using HMMs)

26. rxn03898 (R05622)
   NADPH + Oxygen + H+ + Benzoate <-> NADP+ + (1R,6S)-1,6-Dihydroxycyclohexa-2,4-diene-1-carboxylate  (unknownCompartment1)
   Genes: WP_102296463.1 or WP_102295075.1 or WP_102300377.1
   Note: Included by getKEGGModelForOrganism (using HMMs)

27. 2,5-Dihydro-5-oxofuran-2-acetate lyase (decyclizing) (R06989)
   cis,cis-Muconate <-> (S)-5-Oxo-2,5-dihydrofuran-2-acetate  (unknownCompartment1)
   Genes: WP_102295533.1
   Note: Included by getKEGGModelForOrganism (using HMMs)

28. 4-oxalomesaconate keto---enol-isomerase (R07839)
   (1E)-4-Oxobut-1-ene-1,2,4-tricarboxylate <-> (1E,3E)-4-Hydroxybuta-1,3-diene-1,2,4-tricarboxylate  (unknownCompartment1)
   Genes: WP_102364545.1
   Note: Included by getKEGGModelForOrganism (using HMMs)

29. benzene,NADH:oxygen oxidoreductase (R10042)
   NADH + Oxygen + H+ + Benzene <-> H2O + NAD+ + Phenol  (unknownCompartment1)
   Genes: WP_102296463.1 or WP_102295075.1 or WP_102300377.1
   Note: Included by getKEGGModelForOrganism (using HMMs)

30. 4-hydroxybenzoate:CoA ligase (AMP-forming) (R01300)
   ATP + CoA + 4-Hydroxybenzoate <-> Diphosphate + AMP + 4-Hydroxybenzoyl-CoA  (unknownCompartment1)
   Genes: WP_102298739.1
   Note: Included by getKEGGModelForOrganism (using HMMs)

31. 4-Hydroxybenzoyl-CoA hydrolase (R01301)
   H2O + 4-Hydroxybenzoyl-CoA <-> CoA + 4-Hydroxybenzoate  (unknownCompartment1)
   Genes: WP_017105747.1
   Note: Included by getKEGGModelForOrganism (using HMMs)

Genes: WP_102296268.1, WP_017105552.1, WP_102299967.1, WP_102296568.1, WP_102278222.1, WP_029223568.1, WP_102294884.1, WP_102298739.1, WP_017105747.1, WP_009848167.1, WP_198592813.1, WP_102298657.1, WP_102300320.1, WP_102298401.1, WP_102296976.1, WP_102298609.1, WP_102300153.1, WP_009845589.1, WP_010439547.1, WP_102297522.1, WP_004735495.1, WP_017089708.1, WP_017109528.1, WP_102300145.1, WP_102300288.1, WP_102296463.1, WP_102295075.1, WP_102300377.1, WP_102295533.1, WP_102364545.1